Opt224308_1_SEED_model (taylor-oconnell/gapfilling_metabolic_networks): Pentose and glucuronate interconversions
Organism: Bacillus subtilis subsp. subtilis str. 168
17 reactions and 21 genes.
The model file names no subsystems; reactions are grouped by the subsystem or pathway that their identifiers have in BiGG, VMH, KEGG or MetaCyc, so a group may be only a fragment of its pathway.

- NADP + L-Lyxitol <=> H+ + L-Arabinose + NADPH in the cytosol. L-Arabitol:NADP+ 1-oxidoreductase (EC 1.1.1.21), encoded by 0000000.0.peg.2908 or 0000000.0.peg.3346.
- L-Arabinose <=> L-Ribulose in the cytosol. L-Arabinose ketol-isomerase (EC 5.3.1.4), encoded by 0000000.0.peg.2883.
- ATP + L-Ribulose <=> L-ribulose-5-phosphate + ADP in the cytosol. ATP:L-ribulose 5-phosphotransferase (EC 2.7.1.16), encoded by 0000000.0.peg.2882.
- L-ribulose-5-phosphate <=> D-Xylulose5-phosphate in the cytosol. L-ribulose-5-phosphate 4-epimerase (EC 5.1.3.4), encoded by 0000000.0.peg.2881.
- ATP + D-Lyxulose <=> D-Xylulose5-phosphate + ADP in the cytosol. ATP:D-xylulose 5-phosphotransferase (EC 2.7.1.17), encoded by 0000000.0.peg.1765.
- Glucose-1-phosphate + UTP <=> UDP-glucose + PPi in the cytosol. UTP:alpha-D-glucose-1-phosphate uridylyltransferase (EC 2.7.7.9), encoded by 0000000.0.peg.1821 or 0000000.0.peg.3088 or 0000000.0.peg.3573 or 0000000.0.peg.3576.
- H2O + UDP-glucose + 2 NAD <=> 3 H+ + 2 NADH + UDPglucuronate in the cytosol. UDPglucose:NAD+ oxidoreductase (EC 1.1.1.22), encoded by 0000000.0.peg.3089 or 0000000.0.peg.3564 or 0000000.0.peg.3630.
- NAD + D-Altronate <=> H+ + D-Tagaturonate + NADH in the cytosol. D-Altronate:NAD+ 3-oxidoreductase (EC 1.1.1.58), encoded by 0000000.0.peg.1239.
- D-Galacturonate <=> D-Tagaturonate in the cytosol. D-Galacturonate ketol-isomerase (EC 5.3.1.12), encoded by 0000000.0.peg.1231.
- D-Mannonate + NAD <=> H+ + D-Fructuronate + NADH in the cytosol. D-Mannonate:NAD+ 5-oxidoreductase (EC 1.1.1.57), encoded by 0000000.0.peg.1236.
- Glucuronate <=> D-Fructuronate in the cytosol. D-Glucuronate ketol-isomerase (EC 5.3.1.12), encoded by 0000000.0.peg.1231.
- ATP + L-Lyxulose <=> ADP + L-Xylulose 1-phosphate in the cytosol. ATP:L-rhamnulose 1-phosphotransferase (EC 2.7.1.5), encoded by 0000000.0.peg.3123.
- ATP + D-Ribulose <=> D-Ribulose5-phosphate + ADP in the cytosol. ATP:D-ribulose 5-phosphotransferase (EC 2.7.1.47), encoded by 0000000.0.peg.2882.
- D-Mannonate => 2-keto-3-deoxygluconate + H2O in the cytosol. D-mannonate hydro-lyase (EC 4.2.1.8), encoded by 0000000.0.peg.1235.
- D-Altronate => 2-keto-3-deoxygluconate + H2O in the cytosol. D-Altronate hydro-lyase (EC 4.2.1.7), encoded by 0000000.0.peg.1240.
- 2,5-Dioxopentanoate + NADP + H2O <=> 2 H+ + 2-Oxoglutarate + NADPH in the cytosol. 2,5-dioxopentanoate:NADP+ 5-oxidoreductase (EC 1.2.1.26), encoded by 0000000.0.peg.248.
- Xylose <=> D-Lyxulose in the cytosol. D-Xylose ketol-isomerase (EC 5.3.1.5), encoded by 0000000.0.peg.1764.